A KEGG organism pathway
Organism: Ruegeria sp. TM1040 (Prokaryotes > Bacteria > Alphaproteobacteria > Ruegeria)
The steps and any description are KEGG's general ones. This genome's genes are matched to them by orthology.

Genes:
  TM1040_2451: DNA-(apurinic or apyrimidinic site) lyase / endonuclease III [K10773; EC 3.2.2.-, 4.2.99.18]
  TM1040_1139: Uracil-DNA glycosylase [K03648; EC 3.2.2.27]
  TM1040_2645: A/G-specific DNA-adenine glycosylase [K03575; EC 3.2.2.31]
  mutM (TM1040_3029): Formamidopyrimidine-DNA glycosylase / DNA-(apurinic or apyrimidinic site) lyase [K10563; EC 3.2.2.23, 4.2.99.18]
  TM1040_1157: HhH-GPD [K01247; EC 3.2.2.21]
  TM1040_1922: DNA-3-methyladenine glycosylase I [K01246; EC 3.2.2.20]
  TM1040_3061: phage SPO1 DNA polymerase-related protein [K21929; EC 3.2.2.27]
  TM1040_0053: exodeoxyribonuclease III [K01142; EC 3.1.11.2]
  xth (TM1040_0897): Exodeoxyribonuclease III [K01142; EC 3.1.11.2]
  TM1040_2764: DNA polymerase I [K02335; EC 2.7.7.7]
  TM1040_2166: single-stranded-DNA-specific exonuclease RecJ [K07462; EC 3.1.-.-]
  TM1040_1398: DNA ligase NAD-dependent [K01972; EC 6.5.1.2]

This pathway is Base excision repair - Ruegeria sp. TM1040.
KEGG pathway sit03410
Class: Genetic Information Processing > Replication and repair

Base excision repair (BER) is the predominant DNA damage repair pathway for the processing of small base lesions, derived from oxidation and alkylation damages. BER is normally defined as DNA repair initiated by lesion-specific DNA glycosylases and completed by either of the two sub-pathways: short-patch BER where only one nucleotide is replaced and long-patch BER where 2-13 nucleotides are replaced. Each sub-pathway of BER relies on the formation of protein complexes that assemble at the site of the DNA lesion and facilitate repair in a coordinated fashion. This process of complex formation appears to provide an increase in specificity and efficiency to the BER pathway, thereby facilitating the maintenance of genome integrity by preventing the accumulation of highly toxic repair intermediates.
